A KEGG organism pathway
Organism: Cyanobacterium endosymbiont of Epithemia clementina (Prokaryotes > Bacteria > Cyanobacteriota > unclassified Cyanobacteria)
Projected from a reference pathway through KEGG orthologs, so not all of it need apply to this organism.
Only part of this genome's gene assignments is listed here.

## Reactions
* Enzyme N6-(dihydrolipoyl)lysine => Enzyme N6-(lipoyl)lysine. Enzyme N6-(dihydrolipoyl)lysine + NAD+ <=> Enzyme N6-(lipoyl)lysine + NADH + H+ (R07618, EC 1.8.1.4). Catalysed by dihydrolipoyl dehydrogenase: lpdA (P3F56_01950).

This pathway is Valine, leucine and isoleucine degradation - Cyanobacterium endosymbiont of Epithemia clementina.
KEGG pathway ceec00280
Class: Metabolism > Amino acid metabolism
